One subsystem of 712411.0 (lanl/friendlyNets), a genome-scale metabolic model of Olsenella sp. oral taxon 807: 4 reactions and 1 gene.
The model file names no subsystems; reactions are grouped by the subsystem or pathway that their identifiers have in BiGG, VMH, KEGG or MetaCyc, so a group may be only a fragment of its pathway.

- H2O + GTP => Formate + H+ + 7,8-Dihydroneopterin 3'-triphosphate in the cytosol. GTP 7,8-8,9-dihydrolase (EC 3.5.4.16), encoded by WP_083443874.1.
- 1-4-Dihydroxy-2-naphthoate + Farnesylfarnesylgeraniol => 2-Demethylmenaquinol 8 + CO2 + PPi in the cytosol. 1,4-dihydroxy-2-naphthoate octaprenyltransferase (EC 2.5.1.74), no gene assigned.
- S-Adenosyl-L-methionine + 2-Demethylmenaquinol 8 => S-Adenosyl-homocysteine + H+ + Menaquinol 8 in the cytosol. S-adenosylmethione:2-demthylmenaquinole methyltransferase (menaquinone 8) (EC 2.1.1.163), no gene assigned.
- S-Adenosyl-L-methionine + 2-Octaprenyl-3-methyl-5-hydroxy-6-methoxy-1,4-benzoquinone => S-Adenosyl-homocysteine + H+ + Ubiquinol-8 in the cytosol. 5-demethylubiquinone-8 methyltransferase (EC 2.1.1.64), no gene assigned.

Subsystem: superpathway of chorismate metabolism